Threonine and Lysine Metabolism in Salmonella enterica subsp. enterica serovar Typhimurium str. LT2
Subsystem of Salmonella_FBA (paus-5/FBA_with_cobra), a genome-scale metabolic model of Salmonella enterica subsp. enterica serovar Typhimurium str. LT2. It holds 16 reactions and 17 genes.
The model file names no subsystems; reactions are grouped by the subsystem or pathway that their identifiers have in BiGG, VMH, KEGG or MetaCyc, so a group may be only a fragment of its pathway.

reaction | equation | compartment | EC | gene rule | PMID
aspartate kinase | aspartate + ATP ⇌ 4-Phospho-L-aspartate + ADP | cytoplasm | 2.7.2.4 | thrA [STM0002] or metL [STM4101] or lysC [STM4220] | -
aspartate semialdehyde dehydrogenase | L-Aspartate-4-semialdehyde + NADP + D-ribose-5-phosphate ⇌ 4-Phospho-L-aspartate + H + NADPH | cytoplasm | 1.2.1.11 | asd [STM3539] | -
L allo threonine dehydrogenase | L-Allo-threonine + NADP ⇌ L-2-Amino-3-oxobutanoate + H + NADPH | cytoplasm | 1.1.1.381 | ydfG [STM1511] | -
L 2 amino 3 oxobutanoate decarboxylation spontaneous | L-2-Amino-3-oxobutanoate + H → Aminoacetone + CO2 | cytoplasm | 1.1.1.381 | none (spontaneous) | -
homoserine dehydrogenase NADPH | L-Homoserine + NADP ⇌ L-Aspartate-4-semialdehyde + H + NADPH | cytoplasm | 1.1.1.3 | metL [STM4101] or thrA [STM0002] | -
dihydrodipicolinate synthase | L-Aspartate-4-semialdehyde + Pyruvate → 2-3-Dihydrodipicolinate + 2 H2O + H | cytoplasm | - | dapA [STM2489] | -
dihydrodipicolinate reductase NADPH | 2-3-Dihydrodipicolinate + H + NADPH → NADP + 2-3-4-5-Tetrahydrodipicolinate | cytoplasm | 1.3.1.26 | dapB [STM0064] | -
tetrahydrodipicolinate succinylase | H2O + Succinyl-CoA + 2-3-4-5-Tetrahydrodipicolinate → Coenzyme-A + N-Succinyl-2-L-amino-6-oxoheptanedioate | cytoplasm | 2.3.1.117 | dapD [STM0213] | -
succinyldiaminopimelate transaminase | 2-Oxoglutarate + N-Succinyl-LL-2-6-diaminoheptanedioate ⇌ glutamate + N-Succinyl-2-L-amino-6-oxoheptanedioate | cytoplasm | 2.6.1.17 | argD [STM3468] | -
homoserine kinase | ATP + L-Homoserine → ADP + H + O-Phospho-L-homoserine | cytoplasm | 2.7.1.39 | thrB [STM0003] | -
threonine synthase | H2O + O-Phospho-L-homoserine → D-ribose-5-phosphate + L-Threonine | cytoplasm | 4.2.3.1 | thrC [STM0004] | -
phospho L threonine phosphatase periplasmic | H2O + L-Threonine-O-3-phosphate → Phosphate + L-Threonine | periplasm | 3.1.3 | aphA [STM4249] | -
succinyl diaminopimelate desuccinylase | H2O + N-Succinyl-LL-2-6-diaminoheptanedioate → LL-2-6-Diaminoheptanedioate + Succinate | cytoplasm | 3.5.1.18 | dapE [STM2483] | -
diaminopimelate epimerase | LL-2-6-Diaminoheptanedioate ⇌ meso-2-6-Diaminoheptanedioate | cytoplasm | 5.1.1.7 | dapF [STM3947] | -
diaminopimelate decarboxylase | meso-2-6-Diaminoheptanedioate + H → CO2 + L-Lysine | cytoplasm | 4.1.1.20 | lysA [STM3013] | -
lysine decarboxylase | H + L-Lysine → 1-5-Diaminopentane + CO2 | cytoplasm | 4.1.1.18 | ldcC [STM0234] or cadA [STM2559] | -

Genes: asd, thrA, metL, lysC, ydfG, lysA, dapF, dapB, dapA, thrB, ldcC, cadA, aphA, dapE, argD, dapD, thrC